One subsystem of blankName (saracardoso/Metabolic_Models), a genome-scale metabolic model of Homo sapiens: 122 reactions and 98 genes.

reaction | equation | compartment | EC | gene rule | PMID
MAR06992 | benzo[a]pyrene + H+ + NADPH + O2 -> benzo[a]pyrene-9,10-oxide + H2O + NADP+ | cytosol | 1.14.14.1 | CYP3A43 or CYP3A5 or CYP2C18 or CYP1B1 or CYP2C9 or CYP2C8 or CYP1A1 or CYP3A4 or CYP3A7 or CYP2C19 or CYP3A7-CYP3A51P | -
MAR06997 | benzo[a]pyrene-9,10-oxide -> 9-hydroxybenzo[a]pyrene | cytosol | - | - | -
MAR07000 | 9-hydroxybenzo[a]pyrene + H+ + NADPH + O2 -> 9-hydroxybenzo[a]pyrene-4,5-oxide + H2O + NADP+ | cytosol | 1.14.14.1 | CYP3A43 or CYP3A5 or CYP2C18 or CYP1B1 or CYP2C9 or CYP2C8 or CYP1A1 or CYP3A4 or CYP3A7 or CYP2C19 or CYP3A7-CYP3A51P | -
MAR06993 | benzo[a]pyrene + H+ + NADPH + O2 -> benzo[a]pyrene-7,8-oxide + H2O + NADP+ | cytosol | 1.14.14.1 | CYP3A43 or CYP3A5 or CYP2C18 or CYP1B1 or CYP2C9 or CYP2C8 or CYP1A1 or CYP3A4 or CYP3A7 or CYP2C19 or CYP3A7-CYP3A51P | -
MAR06996 | benzo[a]pyrene-7,8-oxide + H2O <-> benzo[a]pyrene-7,8-diol | cytosol | 3.3.2.9 | EPHX1 | -
MAR06998 | benzo[a]pyrene-7,8-diol + GSH + H+ -> 7,8-dihydro-7-hydroxy-8-S-glutathionyl-benzo[a]pyrene + H2O | cytosol | 2.5.1.18 | MGST1 or GSTO2 or GSTP1 or MGST2 or GSTT2 or GSTM1 or GSTM5 or GSTM3 or MGST3 or GSTO1 or GSTM4 or GSTA4 or GSTA3 or GSTA5 or GSTK1 or GSTM2 or GSTA1 or GSTA2 | -
MAR06999 | benzo[a]pyrene-7,8-diol + H+ + NADPH + O2 -> benzo[a]pyrene-7,8-dihydrodiol-9,10-oxide + H2O + NADP+ | cytosol | 1.14.14.1 | CYP3A43 or CYP3A5 or CYP2C18 or CYP1B1 or CYP2C9 or CYP2C8 or CYP1A1 or CYP3A4 or CYP3A7 or CYP2C19 or CYP3A7-CYP3A51P | -
MAR06994 | benzo[a]pyrene + H+ + NADPH + O2 -> benzo[a]pyrene-4,5-oxide + H2O + NADP+ | cytosol | 1.14.14.1 | CYP3A43 or CYP3A5 or CYP2C18 or CYP1B1 or CYP2C9 or CYP2C8 or CYP1A1 or CYP3A4 or CYP3A7 or CYP2C19 or CYP3A7-CYP3A51P | -
MAR06995 | 4,5-dihydro-4-hydroxy-5-S-glutathionyl-benzo[a]pyrene <-> benzo[a]pyrene-4,5-oxide + GSH + H+ | cytosol | 2.5.1.18 | MGST1 or GSTO2 or GSTP1 or MGST2 or GSTT2 or GSTM1 or GSTM5 or GSTM3 or MGST3 or GSTO1 or GSTM4 or GSTA4 or GSTA3 or GSTA5 or GSTK1 or GSTM2 or GSTA1 or GSTA2 | -
MAR07003 | (1R,2S)-naphthalene 1,2-oxide + GSH -> (1R)-hydroxy-(2R)-glutathionyl-1,2-dihydronaphthalene + H+ | cytosol | 2.5.1.18 | MGST1 or GSTO2 or GSTP1 or MGST2 or GSTT2 or GSTM1 or GSTM5 or GSTM3 or MGST3 or GSTO1 or GSTM4 or GSTA4 or GSTA3 or GSTA5 or GSTK1 or GSTM2 or GSTA1 or GSTA2 | -
MAR07013 | (1S,2R)-naphthalene 1,2-oxide + GSH -> (1S)-hydroxy-(2S)-glutathionyl-1,2-dihydronaphthalene + H+ | cytosol | 2.5.1.18 | MGST1 or GSTO2 or GSTP1 or MGST2 or GSTT2 or GSTM1 or GSTM5 or GSTM3 or MGST3 or GSTO1 or GSTM4 or GSTA4 or GSTA3 or GSTA5 or GSTK1 or GSTM2 or GSTA1 or GSTA2 | -
MAR07022 | aflatoxin B1-exo-8,9-epoxide + GSH + H+ -> aflatoxin B1-exo-8,9-epoxide-GSH | cytosol | 2.5.1.18 | MGST1 or GSTO2 or GSTP1 or MGST2 or GSTT2 or GSTM1 or GSTM5 or GSTM3 or MGST3 or GSTO1 or GSTM4 or GSTA4 or GSTA3 or GSTA5 or GSTK1 or GSTM2 or GSTA1 or GSTA2 | -
MAR07029 | GSH + trichloroethene -> hydrochloride + S-(1,2-dichlorovinyl)glutathione | cytosol | 2.5.1.18 | MGST1 or GSTO2 or GSTP1 or MGST2 or GSTT2 or GSTM1 or GSTM5 or GSTM3 or MGST3 or GSTO1 or GSTM4 or GSTA4 or GSTA3 or GSTA5 or GSTK1 or GSTM2 or GSTA1 or GSTA2 | -
MAR07041 | bromobenzene-3,4-oxide + GSH + H+ -> 3,4-dihydro-3-hydroxy-4-S-glutathionyl bromobenzene | cytosol | 2.5.1.18 | MGST1 or GSTO2 or GSTP1 or MGST2 or GSTT2 or GSTM1 or GSTM5 or GSTM3 or MGST3 or GSTO1 or GSTM4 or GSTA4 or GSTA3 or GSTA5 or GSTK1 or GSTM2 or GSTA1 or GSTA2 | -
MAR07050 | bromobenzene-2,3-oxide + GSH + H+ -> 2,3-dihydro-2-S-glutathionyl-3-hydroxy bromobenzene | cytosol | 2.5.1.18 | MGST1 or GSTO2 or GSTP1 or MGST2 or GSTT2 or GSTM1 or GSTM5 or GSTM3 or MGST3 or GSTO1 or GSTM4 or GSTA4 or GSTA3 or GSTA5 or GSTK1 or GSTM2 or GSTA1 or GSTA2 | -
MAR07079 | 1-nitronaphthalene-5,6-oxide + GSH + H+ -> 1-nitro-5-hydroxy-6-glutathionyl-5,6-dihydronaphthalene | cytosol | 2.5.1.18 | MGST1 or GSTO2 or GSTP1 or MGST2 or GSTT2 or GSTM1 or GSTM5 or GSTM3 or MGST3 or GSTO1 or GSTM4 or GSTA4 or GSTA3 or GSTA5 or GSTK1 or GSTM2 or GSTA1 or GSTA2 | -
MAR07080 | 1-nitronaphthalene-5,6-oxide + GSH + H+ -> 1-nitro-5-glutathionyl-6-hydroxy-5,6-dihydronaphthalene | cytosol | 2.5.1.18 | MGST1 or GSTO2 or GSTP1 or MGST2 or GSTT2 or GSTM1 or GSTM5 or GSTM3 or MGST3 or GSTO1 or GSTM4 or GSTA4 or GSTA3 or GSTA5 or GSTK1 or GSTM2 or GSTA1 or GSTA2 | -
MAR07083 | 1-nitronaphthalene-7,8-oxide + GSH + H+ -> 1-nitro-7-hydroxy-8-glutathionyl-7,8-dihydronaphthalene | cytosol | 2.5.1.18 | MGST1 or GSTO2 or GSTP1 or MGST2 or GSTT2 or GSTM1 or GSTM5 or GSTM3 or MGST3 or GSTO1 or GSTM4 or GSTA4 or GSTA3 or GSTA5 or GSTK1 or GSTM2 or GSTA1 or GSTA2 | -
MAR07084 | 1-nitronaphthalene-7,8-oxide + GSH + H+ -> 1-nitro-7-glutathionyl-8-hydroxy-7,8-dihydronaphthalene | cytosol | 2.5.1.18 | MGST1 or GSTO2 or GSTP1 or MGST2 or GSTT2 or GSTM1 or GSTM5 or GSTM3 or MGST3 or GSTO1 or GSTM4 or GSTA4 or GSTA3 or GSTA5 or GSTK1 or GSTM2 or GSTA1 or GSTA2 | -
MAR07089 | 2,2-dichloroacetaldehyde + GSH + H+ -> S-(2,2-dichloro-1-hydroxy)ethyl glutathione | cytosol | 2.5.1.18 | MGST1 or GSTO2 or GSTP1 or MGST2 or GSTT2 or GSTM1 or GSTM5 or GSTM3 or MGST3 or GSTO1 or GSTM4 or GSTA4 or GSTA3 or GSTA5 or GSTK1 or GSTM2 or GSTA1 or GSTA2 | -
MAR07100 | 2-bromoacetaldehyde + GSH -> 2 H+ + hydrobromic acid + S-(formylmethyl)glutathione | cytosol | 2.5.1.18 | MGST1 or GSTO2 or GSTP1 or MGST2 or GSTT2 or GSTM1 or GSTM5 or GSTM3 or MGST3 or GSTO1 or GSTM4 or GSTA4 or GSTA3 or GSTA5 or GSTK1 or GSTM2 or GSTA1 or GSTA2 | -
MAR07106 | 3 H+ + S-(formylmethyl)glutathione -> S-(2-hydroxyethyl)glutathione | cytosol | - | - | -
MAR07103 | 1,2-dibromoethane + GSH -> glutathione episulfonium ion + 2 H+ + 2 hydrobromic acid | cytosol | - | MGST1 or GSTO2 or GSTP1 or MGST2 or GSTT2 or GSTT2B or GSTM1 or GSTM5 or GSTM3 or MGST3 or GSTO1 or GSTM4 or GSTA4 or GSTA3 or GSTA5 or GSTK1 or GSTM2 or GSTA1 or GSTA2 | - Closed in the default model.
MAR07104 | glutathione episulfonium ion + H2O -> S-(2-hydroxyethyl)glutathione | cytosol | - | - | - Closed in the default model.
MAR07001 | H+ + NADPH + naphthalene + O2 -> (1R,2S)-naphthalene 1,2-oxide + H2O + NADP+ | cytosol | 1.14.14.1 | CYP3A43 or CYP3A5 or CYP2C18 or CYP1B1 or CYP2C9 or CYP2C8 or CYP1A1 or CYP3A4 or CYP3A7 or CYP2C19 or CYP3A7-CYP3A51P | - Closed in the default model.
MAR07004 | (1R,2S)-naphthalene 1,2-oxide + H2O -> 1,2-dihydronaphthalene-1,2-diol | cytosol | 3.3.2.9 | EPHX1 | -
MAR07005 | 1,2-dihydronaphthalene-1,2-diol + NADP+ -> H+ + NADPH + naphthalene-1,2-diol | cytosol | 1.3.1.20 | DHDH or AKR1C2 or AKR1C1 or AKR1C3 or AKR1C4 | - Closed in the default model.
MAR07006 | naphthalene-1,2-diol -> 1,2-naphthoquinone + 2 H+ | cytosol | - | - | -
MAR07007 | 1,2-dihydronaphthalene-1,2-diol + H+ + NADPH + O2 -> 1,2-dihydroxy-3,4-epoxy-1,2,3,4-tetrahydronaphthalene + H2O + NADP+ | cytosol | - | - | -
MAR07008 | (1R,2S)-naphthalene 1,2-oxide -> 1-naphthol | cytosol | - | - | -
MAR07009 | 1-naphthol + H+ + NADPH + O2 -> 1,4-dihydroxynaphthalene + H2O + NADP+ | cytosol | - | - | -
MAR07010 | 1,4-dihydroxynaphthalene -> 1,4-naphthoquinone + 2 H+ | cytosol | - | - | -
MAR07011 | (1R,2S)-naphthalene 1,2-oxide -> 2-naphthol | cytosol | - | - | -
MAR07012 | 2-naphthol + H+ + NADPH + O2 -> H2O + NADP+ + naphthalene-1,2-diol | cytosol | - | - | -
MAR07002 | H+ + NADPH + naphthalene + O2 -> (1S,2R)-naphthalene 1,2-oxide + H2O + NADP+ | cytosol | 1.14.14.1 | CYP3A43 or CYP3A5 or CYP2C18 or CYP1B1 or CYP2C9 or CYP2C8 or CYP1A1 or CYP3A4 or CYP3A7 or CYP2C19 or CYP3A7-CYP3A51P | -
MAR07014 | (1S,2R)-naphthalene 1,2-oxide + H2O -> 1,2-dihydronaphthalene-1,2-diol | cytosol | 3.3.2.9 | EPHX1 | - Closed in the default model.
MAR07015 | (1S,2R)-naphthalene 1,2-oxide -> 1-naphthol | cytosol | - | - | - Closed in the default model.
MAR07016 | (1S,2R)-naphthalene 1,2-oxide -> 2-naphthol | cytosol | - | - | - Closed in the default model.
MAR07017 | aflatoxin B1 + H+ + NADPH + O2 -> aflatoxin Q1 + H2O + NADP+ | cytosol | 1.14.14.1 | CYP3A43 or CYP3A5 or CYP2C18 or CYP1B1 or CYP2C9 or CYP2C8 or CYP1A1 or CYP3A4 or CYP3A7 or CYP2C19 | -
MAR07018 | aflatoxin B1 + H+ + NADPH + O2 -> aflatoxin M1 + H2O + NADP+ | cytosol | 1.14.14.1 | CYP1A2 | -
MAR07019 | aflatoxin M1 + H+ + NADPH + O2 <-> aflatoxin M1-8,9-epoxide + H2O + NADP+ | cytosol | 1.14.14.1 | CYP3A43 or CYP3A5 or CYP2C18 or CYP1B1 or CYP2C9 or CYP2C8 or CYP1A1 or CYP3A4 or CYP3A7 or CYP2C19 | -
MAR07020 | aflatoxin B1 + H+ + NADPH + O2 -> aflatoxin B1-endo-8,9-epoxide + H2O + NADP+ | cytosol | 1.14.14.1 | CYP1A2 | -
MAR07021 | aflatoxin B1 + H+ + NADPH + O2 -> aflatoxin B1-exo-8,9-epoxide + H2O + NADP+ | cytosol | 1.14.14.1 | CYP3A43 or CYP3A5 or CYP2C18 or CYP1B1 or CYP2C9 or CYP2C8 or CYP1A1 or CYP3A4 or CYP3A7 or CYP2C19 or CYP3A7-CYP3A51P | - Closed in the default model.
MAR07023 | aflatoxin B1-exo-8,9-epoxide + H2O -> aflatoxin B1 diol | cytosol | 3.3.2.9 | EPHX1 | -
MAR07024 | aflatoxin B1 diol -> aflatoxin B1 dialdehyde + H+ | cytosol | - | - | -
MAR07025 | aflatoxin B1 dialdehyde + 2 H+ -> 1,2,3,4-tetrahydro-alpha,7-dihydroxy-beta-(hydroxymethyl)-9-methoxy-3,4-dioxocyclopenta[c][1]benzopyran-6-propanal | cytosol | 1.1.1.11 | AKR7A2 or AKR7A3 | -
MAR07026 | 1,2,3,4-tetrahydro-alpha,7-dihydroxy-beta-(hydroxymethyl)-9-methoxy-3,4-dioxocyclopenta[c][1]benzopyran-6-propanal + 3 H+ -> 6-[2,3-dihydroxy-1-(hydroxymethyl)propyl]-1,2-dihydro-7-hydroxy-9-methoxy-cyclopenta[c][1]benzopyran-3,4-dione | cytosol | 1.1.1.11 | AKR7A2 or AKR7A3 | -
MAR07027 | aflatoxin B1 dialdehyde + 2 H+ -> alpha-(1,2-dihydroxyethyl)-1,2,3,4-tetrahydro-7-hydroxy-9-methoxy-3,4-dioxocyclopenta[c][1]benzopyran-6-acetaldehyde | cytosol | 1.1.1.11 | AKR7A2 or AKR7A3 | -
MAR07028 | alpha-(1,2-dihydroxyethyl)-1,2,3,4-tetrahydro-7-hydroxy-9-methoxy-3,4-dioxocyclopenta[c][1]benzopyran-6-acetaldehyde + 3 H+ -> 6-[2,3-dihydroxy-1-(hydroxymethyl)propyl]-1,2-dihydro-7-hydroxy-9-methoxy-cyclopenta[c][1]benzopyran-3,4-dione | cytosol | 1.1.1.11 | AKR7A2 or AKR7A3 | -
MAR07030 | H+ + NADPH + O2 + trichloroethene -> H2O + NADP+ + TAG epoxide | cytosol | 1.14.14.1 | CYP3A43 or CYP3A5 or CYP2C18 or CYP1B1 or CYP2C9 or CYP2C8 or CYP1A1 or CYP3A4 or CYP3A7 or CYP2C19 or CYP3A7-CYP3A51P | -
MAR07031 | TAG epoxide -> dichloroacetyl chloride | cytosol | - | - | -
MAR07032 | dichloroacetyl chloride + 2 NADPH + O2 -> chloride + dichloroacetate + H2O + 2 NADP+ | cytosol | - | - | -
MAR07033 | H+ + NADPH + O2 + trichloroethene -> chloral + H2O + NADP+ | cytosol | 1.14.14.1 | CYP3A43 or CYP3A5 or CYP2C18 or CYP1B1 or CYP2C9 or CYP2C8 or CYP1A1 or CYP3A4 or CYP3A7 or CYP2C19 or CYP3A7-CYP3A51P | -
MAR07034 | chloral + H2O -> chloral hydrate | cytosol | - | - | -
MAR07035 | chloral hydrate + NAD+ -> 2 H+ + NADH + trichloroacetate | cytosol | 1.2.1.5 | ALDH3B1 or ALDH3A1 or ALDH3B2 or ALDH1A3 | - Closed in the default model.
MAR07037 | NADPH + trichloroacetate -> chloride + dichloroacetate + NADP+ | cytosol | - | - | - Closed in the default model.
MAR07038 | chloral hydrate + H+ + NADH -> H2O + NAD+ + trichloroethanol | cytosol | 1.1.1.1 | ADHFE1 or ADH6 or ADH1A or ADH7 or ADH1B or ADH5 or ADH4 or ADH1C | -
MAR07036 | H+ + 2 NADPH + 2 O2 + trichloroethanol -> 3 H2O + 2 NADP+ + trichloroacetate | cytosol | 1.14.14.1 | CYP3A43 or CYP3A5 or CYP2C18 or CYP1B1 or CYP2C9 or CYP2C8 or CYP1A1 or CYP3A4 or CYP3A7 or CYP2C19 or CYP3A7-CYP3A51P | - Closed in the default model.
MAR07039 | trichloroethanol + UDP-glucuronate -> H+ + trichloroethanol glucuronide + UDP | cytosol | 2.4.1.17 | UGT2B10 or UGT2A3 or UGT2B28 or UGT3A1 or UGT2B4 or UGT1A6 or UGT3A2 or UGT2B7 or UGT2A1 or UGT2B15 or UGT2B17 or UGT2B11 or UGT1A5 or UGT1A9 or UGT1A1 or UGT1A8 or UGT1A10 or UGT1A3 or UGT1A7 or UGT1A4 | -
MAR07040 | bromobenzene + H+ + NADPH + O2 -> bromobenzene-3,4-oxide + H2O + NADP+ | cytosol | 1.14.14.1 | CYP3A43 or CYP3A5 or CYP2C18 or CYP1B1 or CYP2C9 or CYP2C8 or CYP1A1 or CYP3A4 or CYP3A7 or CYP2C19 or CYP3A7-CYP3A51P | -
MAR07042 | bromobenzene-3,4-oxide + H2O -> bromobenzene-3,4-dihydrodiol | cytosol | 3.3.2.9 | EPHX1 | - Closed in the default model.
MAR07047 | bromobenzene-3,4-dihydrodiol -> 4-bromocatechol + 2 H+ | cytosol | - | - | - Closed in the default model.
MAR07046 | 4-bromocatechol -> 4-bromo-3,5-cyclohexadiene-1,2-dione + 2 H+ | cytosol | - | - | -
MAR07043 | bromobenzene-3,4-oxide -> 4-bromophenol | cytosol | - | - | -
MAR07044 | 4-bromophenol + H+ + NADPH + O2 -> 4-bromophenol-2,3-epoxide + H2O + NADP+ | cytosol | 1.14.14.1 | CYP2E1 | -
MAR07045 | 4-bromophenol-2,3-epoxide -> 4-bromocatechol | cytosol | - | - | -
MAR07048 | bromobenzene + H+ + NADPH + O2 <-> bromobenzene-2,3-oxide + H2O + NADP+ | cytosol | 1.14.14.1 | CYP3A43 or CYP3A5 or CYP2C18 or CYP1B1 or CYP2C9 or CYP2C8 or CYP1A1 or CYP3A4 or CYP3A7 or CYP2C19 or CYP3A7-CYP3A51P | -
MAR07049 | 2-bromophenol <-> bromobenzene-2,3-oxide | cytosol | - | - | -
MAR07052 | 7,12-dimethylbenz[a]anthracene + H+ + NADPH + O2 -> 1a,11b-dihydro-4,9-dimethylbenz[a]anthra[3,4-b]oxirene + H2O + NADP+ | cytosol | 1.14.14.1 | CYP1B1 | -
MAR07055 | 1a,11b-dihydro-4,9-dimethylbenz[a]anthra[3,4-b]oxirene + H2O -> trans-3,4-dihydro-3,4-dihydroxy-7,12-dimethylbenz[a]anthracene | cytosol | 3.3.2.9 | EPHX1 | -
MAR07056 | H+ + NADPH + O2 + trans-3,4-dihydro-3,4-dihydroxy-7,12-dimethylbenz[a]anthracene -> (1aalpha,2beta,3alpha,11calpha)-1a,2,3,11c-tetrahydro-6,11-dimethylbenzo[6,7]phenanthro[3,4-b]oxirene-2,3-diol + H2O + NADP+ | cytosol | 1.14.14.1 | CYP3A43 or CYP3A5 or CYP2C18 or CYP1B1 or CYP2C9 or CYP2C8 or CYP1A1 or CYP3A4 or CYP3A7 or CYP2C19 or CYP3A7-CYP3A51P | -
MAR07053 | 7,12-dimethylbenz[a]anthracene + H+ + NADPH + O2 -> 7-hydroxymethyl-12-methylbenz[a]anthracene + H2O + NADP+ | cytosol | 1.14.14.1 | CYP3A43 or CYP3A5 or CYP2C18 or CYP1B1 or CYP2C9 or CYP2C8 or CYP1A1 or CYP3A4 or CYP3A7 or CYP2C19 | -
MAR07057 | 7-hydroxymethyl-12-methylbenz[a]anthracene + PAPS -> 7-hydroxymethyl-12-methylbenz[a]anthracene sulfate + PAP | cytosol | 2.8.2.14 | SULT2A1 | -
MAR07054 | 7,12-dimethylbenz[a]anthracene + H+ + NADPH + O2 -> 7,12-dimethylbenz[a]anthracene 5,6-oxide + H2O + NADP+ | cytosol | 1.14.14.1 | CYP3A43 or CYP3A5 or CYP2C18 or CYP1B1 or CYP2C9 or CYP2C8 or CYP1A1 or CYP3A4 or CYP3A7 or CYP2C19 or CYP3A7-CYP3A51P | -
MAR07058 | 7,12-dimethylbenz[a]anthracene 5,6-oxide + H2O -> trans-5,6-dihydro-5,6-dihydroxy-7,12-dimethylbenz[a]anthracene | cytosol | 3.3.2.9 | EPHX1 | -
MAR07059 | 4-(n-nitrosomethylamino)-1-(3-pyridyl)-1-butanone + H+ + NADPH -> 4-(methylnitrosamino)-1-(3-pyridyl)-1-butanol + NADP+ | cytosol | 1.1.1.146, 1.1.1.184, 1.3.1.20 | DHDH or HSD11B1 or AKR1C2 or CBR1 or CBR3 or AKR1C1 or AKR1C3 or AKR1C4 | -
MAR07063 | 4-(methylnitrosamino)-1-(3-pyridyl)-1-butanol + H+ + NADPH + O2 -> 1-(methylnitrosoamino)-4-(3-pyridinyl)-1,4-butanediol + H2O + NADP+ | cytosol | - | CYP2A13 | -
MAR07073 | 1-(methylnitrosoamino)-4-(3-pyridinyl)-1,4-butanediol -> 5-(3-pyridyl)-2-hydroxytetrahydrofuran + N-nitrosomethanamine | cytosol | - | - | -
MAR07074 | 5-(3-pyridyl)-2-hydroxytetrahydrofuran + NADPH + O2 -> gamma-hydroxy-3-pyridinebutanoate + H2O + NADP+ | cytosol | - | - | -
MAR07064 | 4-(methylnitrosamino)-1-(3-pyridyl)-1-butanol + H+ + NADPH + O2 -> alpha-[3-[(hydroxymethyl)nitrosoamino]propyl]-3-pyridinemethanol + H2O + NADP+ | cytosol | - | CYP2A13 | - Closed in the default model.
MAR07077 | alpha-[3-[(hydroxymethyl)nitrosoamino]propyl]-3-pyridinemethanol -> alpha-[3-(nitrosoamino)propyl]-3-pyridinemethanol + formaldehyde | cytosol | - | - | - Closed in the default model.
MAR07075 | alpha-[3-(nitrosoamino)propyl]-3-pyridinemethanol -> 1-(3-pyridinyl)-1,4-butanediol + nitrogen | cytosol | - | - | - Closed in the default model.
MAR07076 | 1-(3-pyridinyl)-1,4-butanediol + NADPH + O2 -> gamma-hydroxy-3-pyridinebutanoate + 2 H+ + H2O + NADP+ | cytosol | - | - | - Closed in the default model.
MAR07065 | 4-(methylnitrosamino)-1-(3-pyridyl)-1-butanol + UDP-glucuronate -> 4-(methylnitrosamino)-1-(3-pyridyl)-1-butanol glucuronide + UDP | cytosol | 2.4.1.17 | UGT2B10 or UGT2A3 or UGT2B28 or UGT3A1 or UGT2B4 or UGT1A6 or UGT3A2 or UGT2B7 or UGT2A1 or UGT2B15 or UGT2B17 or UGT2B11 or UGT1A5 or UGT1A9 or UGT1A1 or UGT1A8 or UGT1A10 or UGT1A3 or UGT1A7 or UGT1A4 | -
MAR07066 | 4-(methylnitrosamino)-1-(3-pyridyl)-1-butanol + UDP-glucuronate -> NNAL-N-glucuronide + UDP | cytosol | 2.4.1.17 | UGT2B10 or UGT2A3 or UGT2B28 or UGT3A1 or UGT2B4 or UGT1A6 or UGT3A2 or UGT2B7 or UGT2A1 or UGT2B15 or UGT2B17 or UGT2B11 or UGT1A5 or UGT1A9 or UGT1A1 or UGT1A8 or UGT1A10 or UGT1A3 or UGT1A7 or UGT1A4 | -
MAR07067 | 4-(methylnitrosamino)-1-(3-pyridyl)-1-butanol + H+ + NADPH + O2 -> 4-(methylnitrosamino)-1-(3-pyridyl-N-oxide)-1-butanol + H2O + NADP+ | cytosol | - | - | -
MAR07060 | 4-(n-nitrosomethylamino)-1-(3-pyridyl)-1-butanone + H+ + NADPH + O2 -> 4-[(hydroxymethyl)nitrosoamino]-1-(3-pyridinyl)-1-butanone + H2O + NADP+ | cytosol | 1.14.14.1 | CYP3A43 or CYP3A5 or CYP2C18 or CYP1B1 or CYP2C9 or CYP2C8 or CYP1A1 or CYP3A4 or CYP3A7 or CYP2C19 or CYP3A7-CYP3A51P | -
MAR07068 | 4-[(hydroxymethyl)nitrosoamino]-1-(3-pyridinyl)-1-butanone -> 4-(nitrosoamino)-1-(3-pyridinyl)-1-butanone + formaldehyde | cytosol | - | - | -
MAR07069 | 4-(nitrosoamino)-1-(3-pyridinyl)-1-butanone -> 4-hydroxy-1-(3-pyridinyl)-1-butanone + nitrogen | cytosol | - | - | -
MAR07070 | 4-hydroxy-1-(3-pyridinyl)-1-butanone + NADPH + O2 -> 3-succinoylpyridine + H+ + H2O + NADP+ | cytosol | - | - | -
MAR07061 | 4-(n-nitrosomethylamino)-1-(3-pyridyl)-1-butanone + H+ + NADPH + O2 -> 4-hydroxy-4-(methylnitrosoamino)-1-(3-pyridinyl)-1-butanone + H2O + NADP+ | cytosol | 1.14.14.1 | CYP2D6 or CYP2E1 or CYP2A13 or CYP2A7 or CYP2A6 | - Closed in the default model.
MAR07071 | 4-hydroxy-4-(methylnitrosoamino)-1-(3-pyridinyl)-1-butanone -> 4-oxo-1-(3-pyridyl)-1-butanone + N-nitrosomethanamine | cytosol | - | - | - Closed in the default model.
MAR07072 | 4-oxo-1-(3-pyridyl)-1-butanone + H+ + NADPH + O2 -> 3-succinoylpyridine + H2O + NADP+ | cytosol | - | - | - Closed in the default model.
MAR07062 | 4-(n-nitrosomethylamino)-1-(3-pyridyl)-1-butanone + H+ + NADPH + O2 -> 4-(methylnitrosamino)-1-(1-oxido-3-pyridinyl)-1-butanone + H2O + NADP+ | cytosol | - | - | -
MAR07078 | 1-nitronaphthalene + 2 H+ + NADPH + O2 -> 1-nitronaphthalene-5,6-oxide + H2O + NADP+ | cytosol | 1.14.14.1 | CYP3A43 or CYP3A5 or CYP2C18 or CYP1B1 or CYP2C9 or CYP2C8 or CYP1A1 or CYP3A4 or CYP3A7 or CYP2C19 or CYP3A7-CYP3A51P | -
MAR07081 | 1-nitronaphthalene-5,6-oxide + H2O -> 1-nitro-5,6-dihydroxy-dihydronaphthalene | cytosol | 3.3.2.9 | EPHX1 | -
MAR07082 | 1-nitronaphthalene + 2 H+ + NADPH + O2 -> 1-nitronaphthalene-7,8-oxide + H2O + NADP+ | cytosol | 1.14.14.1 | CYP3A43 or CYP3A5 or CYP2C18 or CYP1B1 or CYP2C9 or CYP2C8 or CYP1A1 or CYP3A4 or CYP3A7 or CYP2C19 or CYP3A7-CYP3A51P | -
MAR07085 | 1-nitronaphthalene + 3 H+ -> 1-nitrosonaphthalene + H2O | cytosol | - | - | -
MAR07086 | 1-nitrosonaphthalene + 2 H+ -> N-hydroxy-1-aminonaphthalene | cytosol | - | - | -
MAR07087 | 2 H+ + N-hydroxy-1-aminonaphthalene -> 1-naphthylamine + H2O | cytosol | - | - | -
MAR07088 | 1,1-dichloroethylene + H+ + NADPH + O2 -> 2,2-dichloroacetaldehyde + H2O + NADP+ | cytosol | 1.14.14.1 | CYP3A43 or CYP3A5 or CYP2C18 or CYP1B1 or CYP2C9 or CYP2C8 or CYP1A1 or CYP3A4 or CYP3A7 or CYP2C19 or CYP3A7-CYP3A51P | -
MAR07090 | 2,2-dichloroacetaldehyde + H2O -> 2,2-dichloro-1,1-ethanediol | cytosol | - | - | -
MAR07099 | 1,2-dibromoethane + NADPH + O2 -> 2-bromoacetaldehyde + H2O + hydrobromic acid + NADP+ | cytosol | 1.14.14.1 | CYP2E1 | -
MAR07688 | PAPS + PNP -> 4-nitrophenyl-sulfate + H+ + PAP | cytosol | 2.8.2.1 | SULT1A1 or SULT1A2 or SULT1A4 or SULT1A3 | - Closed in the default model.
MAR08032 | debrisoquin + H+ + NADPH + O2 -> 4-hydroxy-debrisoquine + H2O + NADP+ | cytosol | 1.14.13.- | CYP2C9 or CYP2C19 | -
MAR08034 | H+ + NADPH + O2 + PNP -> 4-nitrocatechol + H2O + NADP+ | cytosol | 1.14.13.- | CYP2E1 | - Closed in the default model.
MAR08036 | H+ + lauric acid + NADPH + O2 -> 12-hydroxydodecanoic acid + H2O + NADP+ | cytosol | 1.14.15.3 | CYP4A22 or CYP4A11 | - Closed in the default model.
MAR08037 | H+ + myristic acid + NADPH + O2 -> 14-hydroxytetradecanoic acid + H2O + NADP+ | cytosol | 1.14.15.3 | CYP4A22 or CYP4A11 | - Closed in the default model.
MAR08038 | H+ + NADPH + O2 + palmitate -> 16-hydroxyhexadecanoic acid + H2O + NADP+ | cytosol | 1.14.15.3 | CYP4A22 or CYP4A11 | - Closed in the default model.
MAR08040 | coumarin + H+ + NADPH + O2 -> H2O + NADP+ + umbelliferone | cytosol | 1.14.14.1 | CYP2A13 or CYP2A7 or CYP2A6 | - Closed in the default model.
MAR08043 | antipyrine + H+ + NADPH + 0.5 O2 -> edaravone + methanol + NADP+ | cytosol | 1.14.14.1 | CYP2C18 | -
MAR08046 | H+ + NADPH + O2 + omeprazole -> 5-hydroxy-omeprazole + H2O + NADP+ | cytosol | 1.14.13.- | CYP2C19 | -
MAR08049 | H+ + NADPH + O2 + paclitaxel -> 6-hydroxypaclitaxel + H2O + NADP+ | cytosol | 1.14.14.1 | CYP2C8 | - Closed in the default model.
MAR08052 | H+ + NADPH + O2 + tolbutamide -> 4-hydroxy-tolbutamide + H2O + NADP+ | cytosol | 1.14.13.- | CYP2C9 | - Closed in the default model.
MAR08055 | H+ + NADPH + nifedipine + O2 -> H2O + hydroxy-nifedipine + NADP+ | cytosol | 1.14.13.32 | CYP3A4 | - Closed in the default model.
MAR08059 | ebastine + H+ + NADPH + O2 -> H2O + hydroxylated-ebastine + NADP+ | endoplasmic reticulum | 1.14.14.1 | CYP4F12 | - Closed in the default model.
MAR08596 | H+ + limonene + NADPH + O2 -> (-)-trans-carveol + H2O + NADP+ | cytosol | 1.14.13.80 | CYP2C9 or CYP2C19 | -
MAR08598 | H+ + limonene + NADPH + O2 -> H2O + NADP+ + perillyl alcohol | cytosol | - | CYP2C9 or CYP2C19 | - Closed in the default model.
MAR08601 | (+)-alpha-pinene + H+ + NADPH + O2 -> alpha-pinene-oxide + H2O + NADP+ | cytosol | - | CYP2C9 or CYP2C19 | - Closed in the default model.
MAR09569 | 4-nitrophenyl-phosphate + H2O -> Pi + PNP | extracellular | 3.1.3.1, 3.1.3.2, 3.1.3.41 | ALDH3B1 or ACP3 or ACP5 or ACP2 or ACP4 or ACP1 or PXYLP1 or ALPL or ACP6 or ALPP or ALPG or ALPI or ALDH1A3 | 11797369, 1730777, 388794 Closed in the default model.
Boundary reactions, extracellular, both ways: lovastatin-hydroxyacid form.
Boundary reactions, extracellular, closed by default: pitavastatin-M13.

Genes: CYP3A43, CYP3A5, CYP2C18, CYP1B1, CYP2C9, CYP2C8, CYP1A1, CYP3A4, CYP3A7, CYP2C19, CYP3A7-CYP3A51P, MGST1, GSTO2, GSTP1, MGST2, GSTT2, GSTM1, GSTM5, GSTM3, MGST3, GSTO1, GSTM4, GSTA4, GSTA3, GSTA5, GSTK1, GSTM2, GSTA1, GSTA2, EPHX1, DHDH, AKR1C2, AKR1C1, AKR1C3, AKR1C4, CYP1A2, AKR7A2, AKR7A3, ALDH3B1, ALDH3A1, ALDH3B2, ALDH1A3, ADHFE1, ADH6, ADH1A, ADH7, ADH1B, ADH5, ADH4, ADH1C, UGT2B10, UGT2A3, UGT2B28, UGT3A1, UGT2B4, UGT1A6, UGT3A2, UGT2B7, UGT2A1, UGT2B15, UGT2B17, UGT2B11, UGT1A5, UGT1A9, UGT1A1, UGT1A8, UGT1A10, UGT1A3, UGT1A7, UGT1A4, CYP2E1, SULT2A1, HSD11B1, CBR1, CBR3, CYP2D6, CYP2A13, CYP2A7, CYP2A6, GSTT2B, SULT1A1, SULT1A2, SULT1A4, SULT1A3, CYP4A22, CYP4A11, CYP4F12, ACP3, ACP5, ACP2, ACP4, ACP1, PXYLP1, ALPL, ACP6, ALPP, ALPG, ALPI

Subsystem: Xenobiotics metabolism